One subsystem of 1965661.0 (lanl/friendlyNets), a genome-scale metabolic model of Pseudoflavonifractor sp. An85: 5 reactions and 6 genes.
The model file names no subsystems; reactions are grouped by the subsystem or pathway that their identifiers have in BiGG, VMH, KEGG or MetaCyc, so a group may be only a fragment of its pathway.

- H2O + Acetylphosphate => Phosphate + Acetate + H+ in the cytosol. Acetyl phosphate phosphohydrolase (EC 3.6.1.7), encoded by WP_087255315.1.
- NADP + L-Malate => NADPH + CO2 + Pyruvate in the cytosol. (S)-Malate:NADP+ oxidoreductase(oxaloacetate-decarboxylating) (EC 1.1.1.40), encoded by WP_087256907.1.
- ATP + Phosphate + Pyruvate => PPi + AMP + Phosphoenolpyruvate + 2 H+ in the cytosol. ATP:pyruvate,phosphate phosphotransferase (EC 2.7.9.1), encoded by WP_087252880.1.
- Acetyl-CoA + Formate => CoA + Pyruvate in the cytosol. Acetyl-CoA:formate C-acetyltransferase (EC 2.3.1.54), encoded by WP_087255369.1 or WP_087257596.1.
- (R)-S-Lactoylglutathione <=> GSH + 2-Oxopropanal in the cytosol. (R)-S-Lactoylglutathione methylglyoxal-lyase (isomerizing) (EC 4.4.1.5), encoded by WP_087256481.1.

Genes: WP_087252880.1, WP_087255315.1, WP_087256907.1, WP_087255369.1, WP_087257596.1, WP_087256481.1

Subsystem: Pyruvate metabolism